One subsystem of IJN1463EXP_duplicated (brsynth/damn_library), a genome-scale metabolic model of Pseudomonas putida KT2440: 8 reactions and 6 genes.
The model file names no subsystems; reactions are grouped by the subsystem or pathway that their identifiers have in BiGG, VMH, KEGG or MetaCyc, so a group may be only a fragment of its pathway.

reaction | equation | compartment | EC | gene rule | PMID
Glycogen synthase  ADPGlc   4 units | 4 ADPglucose => 4 ADP + Glycogen 4 units linear glucan + 4 H+ | cytosol | - | glgA | -
1 4 alpha glucan branching enzyme  glyg4n   bglyg4n | Glycogen 4 units linear glucan => Branching glycogen 4 units | cytosol | - | glgB | -
Glycogen phosphorylase  4 units | Branching glycogen 4 units + 4 Phosphate => 4 D-Glucose 1-phosphate | cytosol | - | glgP | -
Glycogen debranching enzyme  bglyg4n   glyg4n | Branching glycogen 4 units => Glycogen 4 units linear glucan | cytosol | - | glgX | -
Glycogen phosphorylase  4 units | Glycogen 4 units linear glucan + 4 Phosphate => 4 D-Glucose 1-phosphate | cytosol | - | glgP | -
Isoamylase | Branching glycogen 4 units + H2O => Maltotetraose | cytosol | - | glgX | -
RXN-12960 | ATP + Maltose => ADP + H+ + Alpha-maltose 1-phosphate | cytosol | - | treSB | -
Maltosyltransferase  4 units specific | 2 Alpha-maltose 1-phosphate => Glycogen 4 units linear glucan + 2 Phosphate | cytosol | - | glgE | -

Genes: glgB, glgP, glgA, glgX, treSB, glgE

Subsystem: Starch and sucrose metabolism